Path2Models BMID000000141158: Vitamin B6 metabolism
Organism: Lactobacillus gasseri (strain ATCC 33323 / DSM 20243)
10 reactions and 4 genes.
The model assigns no subsystems; reactions are grouped by the KEGG pathway of their KEGG reaction, so a group may be only a fragment of its pathway. Arrows are two-way because the pipeline did not curate directions.

reaction | equation | compartment | EC | gene rule | PMID
MNXR4534_i: ATP:pyridoxal 5'-phosphotransferase | H(+) + pyridoxamine 5'-phosphate(1-) + ADP ⇌ ATP + pyridoxaminium(1+) | intracellular | 2.7.1.35 | LGAS_RS03630 or MetaCyc_GHTY_738_MONOMER | -
MNXR3064_i: pyridoxamine-5'-phosphate phosphohydrolase | H2O + pyridoxamine 5'-phosphate(1-) ⇌ pyridoxaminium(1+) + phosphate | intracellular | 3.1.3.74 | LGAS_RS03630 | -
MNXR4539_i: ATP:pyridoxine 5'-phosphotransferase | H(+) + pyridoxine 5'-phosphate(2-) + ADP ⇌ ATP + pyridoxine | intracellular | 2.7.1.-, 2.7.1.35 | LGAS_RS03630 or MetaCyc_GHTY_738_MONOMER | -
MNXR4141_i: pyridoxine-5'-phosphate phosphohydrolase | H2O + pyridoxine 5'-phosphate(2-) ⇌ pyridoxine + phosphate | intracellular | 3.1.3.74 | LGAS_RS03630 | -
MNXR239_i: O-Phospho-4-hydroxy-L-threonine phospho-lyase (adding water) | H2O + 4-(phosphonooxy)-L-threonine ⇌ 4-hydroxy-L-threonine + phosphate | intracellular | 4.2.3.1 | thrC | -
MNXR4532_i: Pyridoxamine-5'-phosphate:oxygen oxidoreductase (deaminating) | H2O + pyridoxamine 5'-phosphate(1-) + dioxygen ⇌ NH4(+) + pyridoxal 5'-phosphate + hydrogen peroxide | intracellular | 1.4.3.5 | - | -
MNXR4538_i: ATP:pyridoxal 5'-phosphotransferase | H(+) + pyridoxal 5'-phosphate + ADP ⇌ ATP + pyridoxal | intracellular | 2.7.1.35 | LGAS_RS03630 or MetaCyc_GHTY_738_MONOMER | -
MNXR4543_i: pyridoxal-5'-phosphate phosphohydrolase | pyridoxal + phosphate ⇌ pyridoxal 5'-phosphate + H2O | intracellular | 3.1.3.74 | LGAS_RS03630 | -
MNXR4138_i: Pyridoxine 5-phosphate:oxygen oxidoreductase | dioxygen + pyridoxine 5'-phosphate(2-) ⇌ pyridoxal 5'-phosphate + hydrogen peroxide | intracellular | 1.4.3.5 | - | -
MNXR6819_i: Pyridoxal:NAD+ 4-oxidoreductase | H(+) + NADH(2-) + 4-pyridoxolactone ⇌ pyridoxal + NAD(+) | intracellular | 1.1.1.107 | MetaCyc_GHTY_1341_MONOMER | -